adenosylcobinamide-GDP salvage from cobinamide I in an organism or community that the file does not name
Subsystem of bin_007 (David-Lee86/min-com-choc), a genome-scale metabolic model of an organism or community that the file does not name. It holds 5 reactions and 1 gene.

1. Adenosyl cobinamide phosphate guanyltransferase (COBINPGUANYLYLTRANS-RXN)
   H+ + adenosyl-cobinamide phosphate + GTP -> adenosylcobinamide-GDP + diphosphate  (cytosol)
   Genes: bin_007_contig28_230968_231492_+

2. Adenosyl cobinamide kinase (COBINAMIDEKIN-RXN)
   adenosylcobinamide + ATP -> H+ + adenosyl-cobinamide phosphate + ADP  (cytosol)
   Genes: bin_007_contig28_230968_231492_+

3. RXN-19342
   cob(II)inamide + a -> [corrinoid adenosyltranferase]-cob(II)inamide  (cytosol)

4. RXN-19338
   a [reduced flavoprotein] + 2 [corrinoid adenosyltranferase]-cob(II)inamide -> an [oxidized flavoprotein] + 2 H+ + 2 [corrinoid adenosyltranferase]-cob(I)inamide  (cytosol)

5. RXN-19343
   2 ATP + 2 [corrinoid adenosyltranferase]-cob(I)inamide -> 2 adenosylcobinamide + 2 triphosphate + 2 a  (cytosol)